# Cardiolipin Biosynthesis CL(i-14:0/16:0/i-17:0/i-21:0) (SMP0235830)

Organism: Homo sapiens
Category: Metabolite Pathway / Metabolic

## Summary
Cardiolipin (CL) is an important component of the inner mitochondrial membrane where it constitutes about 20% of the total lipid composition. It is essential for the optimal function of numerous enzymes that are involved in mitochondrial energy metabolism (Wikipedia). Cardiolipin biosynthesis occurs mainly in the mitochondria, but there also exists an alternative synthesis route for CDP-diacylglycerol that takes place in the endoplasmic reticulum. This second route may supplement this pathway. All membrane-localized enzymes are coloured dark green in the image. First, dihydroxyacetone phosphate (or glycerone phosphate) from glycolysis is used by the cytosolic enzyme glycerol-3-phosphate dehydrogenase [NAD(+)] to synthesize sn-glycerol 3-phosphate. Second, the mitochondrial outer membrane enzyme glycerol-3-phosphate acyltransferase esterifies an acyl-group to the sn-1 position of sn-glycerol 3-phosphate to form 1-acyl-sn-glycerol 3-phosphate (lysophosphatidic acid or LPA). Third, the enzyme 1-acyl-sn-glycerol-3-phosphate acyltransferase converts LPA into phosphatidic acid (PA or 1,2-diacyl-sn-glycerol 3-phosphate) by esterifying an acyl-group to the sn-2 position of the glycerol backbone. PA is then transferred to the inner mitochondrial membrane to continue cardiolipin synthesis. Fourth, magnesium-dependent phosphatidate cytidylyltransferase catalyzes the conversion of PA into CDP-diacylglycerol. Fifth, CDP-diacylglycerol--glycerol-3-phosphate 3-phosphatidyltransferase synthesizes phosphatidylglycerophosphate (PGP). Sixth, phosphatidylglycerophosphatase and protein-tyrosine phosphatase dephosphorylates PGP to form phosphatidylglycerol (PG). Last, cardiolipin synthase catalyzes the synthesis of cardiolipin by transferring a phosphatidyl group from a second CDP-diacylglycerol to PG. It requires a divalent metal cation cofactor.

## Proteins
Glycerol-3-phosphate dehydrogenase [NAD(+)], cytoplasmic (GPD1, P21695); 1-Acyl-sn-glycerol-3-phosphate acyltransferase epsilon (AGPAT5, Q9NUQ2); Phosphatidate cytidylyltransferase 2 (CDS2, O95674); CDP-diacylglycerol--glycerol-3-phosphate 3-phosphatidyltransferase, mitochondrial (PGS1, Q32NB8); Phosphatidylglycerophosphatase and protein-tyrosine phosphatase 1 (PTPMT1, Q8WUK0); Cardiolipin synthase (CRLS1, Q9UJA2); Glycerol-3-phosphate acyltransferase

## Genes in the diagram
GPAM

## Metabolites
CDP-DG(i-17:0/i-21:0); Coenzyme A; Cytidine monophosphate; Cytidine triphosphate; Dihydroxyacetone phosphate; Glycerol 3-phosphate; Hydrogen Ion; Isotetradecanoyl-CoA; LysoPA(i-14:0/0:0); NAD; NADH; PG(16:0/16:0); Phosphate; Pyrophosphate; Water

## Reactions among these elements
1. Dihydroxyacetone phosphate + NADH => Glycerol 3-phosphate + NAD; catalysed by Glycerol-3-phosphate dehydrogenase [NAD(+)], cytoplasmic (GPD1)
2. Isotetradecanoyl-CoA + Glycerol 3-phosphate => Coenzyme A + LysoPA(i-14:0/0:0); catalysed by Glycerol-3-phosphate acyltransferase (GPAM)

## References
PMID 16678169, PMID 21173190, PMID 22409430, PMID 18238778, PMID 24549054, PMID 7772607, PMID 14702039, PMID 17974005